Glutamate metabolism in Achromobacter xylosoxidans
Subsystem of Achromobacter xylosoxidans GCA_001299095.1 (cristalzucsd/Achromobacter_xylosoxidans), a genome-scale metabolic model of Achromobacter xylosoxidans. It holds 6 reactions and 12 genes.
The model file names no subsystems; reactions are grouped by the subsystem or pathway that their identifiers have in BiGG, VMH, KEGG or MetaCyc, so a group may be only a fragment of its pathway.

1. Glutaminase (GLUNpp), EC 6.3.5.2, 4.3.3.6, 6.3.5.5, 1.4.7.1, 6.3.5.4, 3.5.1.2, 6.3.4.2, 1.4.1.13, 3.5.1.38
   H2O + L-Glutamine -> Ammonium + L-Glutamate  (periplasm)
   Genes: (G_CUJ04014__46__1 [CUJ04014.1] and G_CUJ03995__46__1 [CUJ03995.1]) or G_CUI50203__46__1 [CUI50203.1] or G_CUI42287__46__1 [CUI42287.1] or G_CUJ18146__46__1 [CUJ18146.1] or G_CUI74720__46__1 [CUI74720.1] or G_CUI74702__46__1 [CUI74702.1] or G_CUI66869__46__1 [CUI66869.1]

2. Glutaminase (GLUN), EC 6.3.5.2, 4.3.3.6, 6.3.5.5, 1.4.7.1, 6.3.5.4, 3.5.1.2, 6.3.4.2, 1.4.1.13, 3.5.1.38
   L-Glutamine + H2O -> Ammonium + L-Glutamate  (cytoplasm)
   Genes: (G_CUJ04014__46__1 [CUJ04014.1] and G_CUJ03995__46__1 [CUJ03995.1]) or G_CUI50203__46__1 [CUI50203.1] or G_CUI42287__46__1 [CUI42287.1] or G_CUJ18146__46__1 [CUJ18146.1] or G_CUI74720__46__1 [CUI74720.1] or G_CUI74702__46__1 [CUI74702.1] or G_CUI66869__46__1 [CUI66869.1]

3. Glutamate Decarboxylase (GLUDC), EC 4.1.1.15
   H+ + L-Glutamate -> 4-Aminobutanoate + CO2  (cytoplasm)
   Genes: G_CUI44571__46__1 [CUI44571.1]

4. Glutamate dehydrogenase (NADP) (GLUDy), EC 1.4.1.13, 1.4.1.3, 1.4.1.4
   Nicotinamide adenine dinucleotide phosphate + L-Glutamate + H2O <-> 2-Oxoglutarate + H+ + Ammonium + Nicotinamide adenine dinucleotide phosphate - reduced  (cytoplasm)
   Genes: G_CUI82246__46__1 [CUI82246.1] or G_CUI96358__46__1 [CUI96358.1] or (G_CUJ04014__46__1 [CUJ04014.1] and G_CUJ03995__46__1 [CUJ03995.1])

5. Glutamate synthase (NADPH) (GLUSy), EC 1.4.1.13
   2-Oxoglutarate + H+ + L-Glutamine + Nicotinamide adenine dinucleotide phosphate - reduced -> Nicotinamide adenine dinucleotide phosphate + 2 L-Glutamate  (cytoplasm)
   Genes: G_CUJ04014__46__1 [CUJ04014.1] and G_CUJ03995__46__1 [CUJ03995.1]

6. Glutamine synthetase (GLNS), EC 6.3.1.2
   Ammonium + ATP + L-Glutamate -> H+ + ADP + Phosphate + L-Glutamine  (cytoplasm)
   Genes: G_CUI99440__46__1 [CUI99440.1]

Genes: G_CUJ04014__46__1, G_CUJ03995__46__1, G_CUI50203__46__1, G_CUI42287__46__1, G_CUJ18146__46__1, G_CUI74720__46__1, G_CUI74702__46__1, G_CUI66869__46__1, G_CUI44571__46__1, G_CUI82246__46__1, G_CUI96358__46__1, G_CUI99440__46__1